One subsystem of ccme_p (ZOROLOLO/Chroococcidiopsis_GEM), a genome-scale metabolic model of an organism or community that the file does not name: 9 reactions and 1 gene.

reaction | equation | compartment | EC | gene rule | PMID
AMP:diphosphate phospho-D-ribosyltransferase | PRPP + Adenine => PPi + H+ + AMP | cytosol | 2.4.2.7 | NZ_CP083761_1_4988 | -
IMP:diphosphate phospho-D-ribosyltransferase | PRPP + HYXN => PPi + H+ + IMP | cytosol | 2.4.2.8 | - | -
GMP:diphosphate 5-phospho-alpha-D-ribosyltransferase | PRPP + Guanine => PPi + H+ + GMP | cytosol | 2.4.2.7 | NZ_CP083761_1_4988 | -
XMP:pyrophosphate phosphoribosyltransferase | PRPP + XAN => PPi + H+ + XMP | cytosol | 2.4.2.8 | - | -
1-(5'-Phosphoribosyl)-5-amino-4-imidazolecarboxamide:pyrophosphate phosphoribosyltransferase | PRPP + 5-Amino-4-imidazolecarboxyamide => PPi + H+ + AICAR | cytosol | 2.4.2.7 | NZ_CP083761_1_4988 | -
adenine phosphoribosyltransferase | PPi + H+ + AICAR <=> PRPP + C04051 | cytosol | 2.4.2.7 | NZ_CP083761_1_4988 | -
6-thioinosine 5'-monophosphate:diphosphate phospho-D-ribosyltransferase | PRPP + Mercaptopurine <=> PPi + 6-Thioinosine 5'-monophosphate | cytosol | 2.4.2.8 | - | -
6-methylthiopurine 5'-monophosphate ribonucleotide:diphosphate phospho-D-ribosyltransferase | PRPP + 6-Methylmercaptopurine => PPi + 6-Methylthioinosine-5'-monophosphate | cytosol | 2.4.2.8 | - | -
6-thioguanosine monophosphate:diphosphate phospho-D-ribosyltransferase | PRPP + Thioguanine <=> PPi + 6-Thioguanosine monophosphate | cytosol | 2.4.2.8 | - | -

Subsystem: adenine salvage